One subsystem of iPiccel954_patched (pnnl/p_celeri_GEM), a genome-scale metabolic model of an organism or community that the file does not name: 84 reactions and 26 genes.

- 1-Aminocyclopropane-1-carboxylate [cytosol] => 1-Aminocyclopropane-1-carboxylate [mitochondrion]. 1-Aminocyclopropane-1-carboxylate transport, mitochondria, no gene assigned. MetaNetX MNXR94696.
- (R)-2,3-Dihydroxy-3-methylbutanoate [cytosol] <=> (R)-2,3-Dihydroxy-3-methylbutanoate [mitochondrion]. 2,3-Dihydroxy-3-methylbutanoate transport, mitochondria, no gene assigned. MetaNetX MNXR94729.
- 2-Dehydropantoate [cytosol] => 2-Dehydropantoate [mitochondrion]. 2-Dehydropantoate transport, mitochondria, no gene assigned. MetaNetX MNXR94793.
- D-Glycerate 2-phosphate [mitochondrion] => D-Glycerate 2-phosphate [cytosol]. glycerate transport, mitochondria, no gene assigned. MetaNetX MNXR94826.
- 3-(4-Hydroxyphenyl)pyruvate [cytosol] + H+ [cytosol] => 3-(4-Hydroxyphenyl)pyruvate [mitochondrion] + H+ [mitochondrion]. 3-(4-hydroxyphenyl)pyruvate mitochondrial transport via proton symport, no gene assigned. MetaNetX MNXR94845.
- (S)-3-Methyl-2-oxopentanoate [cytosol] <=> (S)-3-Methyl-2-oxopentanoate [mitochondrion]. 3-Methyl-2-oxopentanoate transport, diffusion, mitochondria, no gene assigned. MetaNetX MNXR94926.
- 4-Aminobutanoate [cytosol] => 4-Aminobutanoate [mitochondrion]. 4-aminobutanoate transport via diffusion, mitochondria, no gene assigned. Rhea 35035, 35036; MetaNetX MNXR94993.
- 4-Aminobutanoate [cytosol] + H+ [cytosol] => 4-Aminobutanoate [mitochondrion] + H+ [mitochondrion]. Gamma-aminobutyric acid permease, mitochondrial, no gene assigned. Rhea 28915, 28916; MetaNetX MNXR94994.
- 4-Methyl-2-oxopentanoate [cytosol] <=> 4-Methyl-2-oxopentanoate [mitochondrion]. 4-Methyl-2-oxopentanoate transport via diffusion, mitochondria, no gene assigned. MetaNetX MNXR95035.
- 5-Formyltetrahydrofolate [cytosol] + H+ [cytosol] <=> 5-Formyltetrahydrofolate [mitochondrion] + H+ [mitochondrion]. 5-Formyltetrahydrofolate uptake carrier, mitochondria, encoded by GENE4066728. MetaNetX MNXR95073.
- 5-Methylthioadenosine [cytosol] <=> 5-Methylthioadenosine [mitochondrion]. 5-Methylthioadenosine transport via diffusion, mitochondria, no gene assigned. MetaNetX MNXR95087.
- Acetoacetate [cytosol] <=> Acetoacetate [mitochondrion]. Acetoacetate transport via diffusion, mitochondria, no gene assigned. Rhea 29751, 29752; MetaNetX MNXR95208.
- Acetyl-CoA [mitochondrion] + CoA [cytosol] => Acetyl-CoA [cytosol] + CoA [mitochondrion]. Acetyl-CoA:CoA antiporter, mitochondrial, encoded by GENE4065068. MetaNetX MNXR95224.
- O-Acetyl-L-serine [mitochondrion] => O-Acetyl-L-serine [cytosol]. efflux pump for O-acetylserine, mitochondria, encoded by GENE4067960. Rhea 29659, 29660; MetaNetX MNXR95416.
- Acetate [mitochondrion] => Acetate [cytosol]. acetate transport, mitochondrial, no gene assigned. Rhea 27814, 27815; MetaNetX MNXR95431.
- beta-Alanine [cytosol] <=> beta-Alanine [mitochondrion]. beta-alanine transport, mitochondria, no gene assigned. MetaNetX MNXR95682.
- Allantoin [cytosol] + H+ [cytosol] <=> Allantoin [mitochondrion] + H+ [mitochondrion]. Allantoin permease, mitochondrial, no gene assigned. MetaNetX MNXR95772.
- Allantoate [cytosol] <=> Allantoate [mitochondrion]. allantoate transport via diffusion, mitochondria, no gene assigned. MetaNetX MNXR95773.
- S-Adenosylmethioninamine [cytosol] <=> S-Adenosylmethioninamine [mitochondrion]. S-Adenosylmethioninamine transport via diffusion, mitochondria, no gene assigned. MetaNetX MNXR95808.
- S-Adenosyl-L-homocysteine [cytosol] + S-Adenosyl-L-methionine [mitochondrion] <=> S-Adenosyl-L-homocysteine [mitochondrion] + S-Adenosyl-L-methionine [cytosol]. S-Adenosyl-L-methionine reversible transport, mitochondrial, encoded by GENE4064900 or GENE4066817 or GENE4066178. MetaNetX MNXR95811.
- L-Asparagine [cytosol] + Sodium [cytosol] => L-Asparagine [mitochondrion] + Sodium [mitochondrion]. Asparagine/Na+ symporter, mitochondrial, encoded by GENE4062855. MetaNetX MNXR96057.
- L-Asparagine [cytosol] + H+ [cytosol] => L-Asparagine [mitochondrion] + H+ [mitochondrion]. Asparagine/H+ symporter, mitochondrial, encoded by GENE4065087. MetaNetX MNXR96069.
- L-Aspartate [cytosol] + Sodium [cytosol] => L-Aspartate [mitochondrion] + Sodium [mitochondrion]. Aspartate:Na+ symporter, mitochondrial, no gene assigned. MetaNetX MNXR96086.
- L-Aspartate [cytosol] + H+ [cytosol] => L-Aspartate [mitochondrion] + H+ [mitochondrion]. Amino acid transporter (asp-L), mitochondrial, encoded by GENE4065990.
- L-Citrulline [cytosol] <=> L-Citrulline [mitochondrion]. citrulline transport via diffusion, mitochondria, no gene assigned. MetaNetX MNXR96735.
- (S)-Dihydroorotate [cytosol] <=> (S)-Dihydroorotate [mitochondrion]. (S)-Dihydroorotate transport via diffusion, mitochondria, no gene assigned. MetaNetX MNXR97427.
- H+ [cytosol] + D-Lactate [cytosol] <=> H+ [mitochondrion] + D-Lactate [mitochondrion]. D-lactate transport, mitochondrial, no gene assigned.
- Ethanol [cytosol] <=> Ethanol [mitochondrion]. ethanol transport to mitochondria (diffusion), no gene assigned. Rhea 35267, 35268; MetaNetX MNXR97980.
- Butanoyl-CoA [mitochondrion] => Butanoyl-CoA [cytosol]. butanoyl-CoA transport (mitochondria), no gene assigned. MetaNetX MNXR99124.
- FADH2 [cytosol] => FADH2 [mitochondrion]. FADH2 transport, mitochondria, no gene assigned. MetaNetX MNXR99212.
- FAD [cytosol] => FAD [mitochondrion]. FAD transport by free diffusion, mitochondria, no gene assigned. MetaNetX MNXR99217.
- Formate [mitochondrion] + H+ [mitochondrion] => Formate [cytosol] + H+ [cytosol]. formate transport out via proton symport, mitochondrial, encoded by GENE4068061 or GENE4068061 or GENE4068061. MetaNetX MNXR99621.
- trans,trans-Farnesyl diphosphate [cytosol] <=> trans,trans-Farnesyl diphosphate [mitochondrion]. farnesyl pyrophosphate transport, mitochondria, no gene assigned. MetaNetX MNXR99646.
- L-Glutamine [cytosol] + H+ [cytosol] => L-Glutamine [mitochondrion] + H+ [mitochondrion]. Vacuolar amino acid transporter (gln-L), mitochondrial, encoded by GENE4065087. MetaNetX MNXR100259.
- 4-Aminobutanoate [cytosol] + L-Glutamate [mitochondrion] => 4-Aminobutanoate [mitochondrion] + L-Glutamate [cytosol]. Glutamate:gamma-aminobutyrate antiporter, mitochondrial irreversible, encoded by GENE4066713. Rhea 28919, 28920; MetaNetX MNXR100276.
- Glycolate [cytosol] <=> Glycolate [mitochondrion]. glycolate transport, mitochondria, no gene assigned. Rhea 29447, 29448; MetaNetX MNXR100333.
- GMP [cytosol] <=> GMP [mitochondrion]. GMP transport, mitochondria, no gene assigned. MetaNetX MNXR100386.
- Hydrogen peroxide [cytosol] <=> Hydrogen peroxide [mitochondrion]. hydrogen peroxide transport via diffusion, mitochondria, no gene assigned. MetaNetX MNXR98640.
- H2 [mitochondrion] => H2 [cytosol]. hydrogen transport, mitochondria, no gene assigned. MetaNetX MNXR100495.
- H+ [cytosol] + Bicarbonate [cytosol] => H+ [mitochondrion] + Bicarbonate [mitochondrion]. hco3 transport, mitochondria, no gene assigned.
- L-Homocysteine [cytosol] <=> L-Homocysteine [mitochondrion]. homocysteine transport, mitochondria, no gene assigned. MetaNetX MNXR100580.
- Hydroxymethylglutaryl-CoA [cytosol] => Hydroxymethylglutaryl-CoA [mitochondrion]. Hydroxymethylglutaryl-CoA reversible mitochondrial transport, no gene assigned. MetaNetX MNXR100661.
- H+ [cytosol] + L-Isoleucine [cytosol] <=> H+ [mitochondrion] + L-Isoleucine [mitochondrion]. Vacuolar amino acid transporter (ile-L), mitochondrial, encoded by GENE4065087. MetaNetX MNXR100822.
- H+ [cytosol] + L-Leucine [cytosol] <=> H+ [mitochondrion] + L-Leucine [mitochondrion]. Vacuolar amino acid transporter (leu-L), mitochondrial, encoded by GENE4065087. MetaNetX MNXR101055.
- L-Malate [mitochondrion] + Oxaloacetate [cytosol] => L-Malate [cytosol] + Oxaloacetate [mitochondrion]. Dicarboxylate/tricarboxylate carrier (mal:oaa), mitochondrial, encoded by GENE4063427 or GENE4068104 or GENE4062844 or GENE4064394. MetaNetX MNXR101346.
- H+ [cytosol] + 5,10-Methenyltetrahydrofolate [cytosol] => H+ [mitochondrion] + 5,10-Methenyltetrahydrofolate [mitochondrion]. 5,10-Methenyltetrahydrofolate uptake carrier, mitochondria, encoded by GENE4066728. MetaNetX MNXR101475.
- L-Methionine [cytosol] <=> L-Methionine [mitochondrion]. methionine transport, mitochondria, no gene assigned. MetaNetX MNXR101493.
- H+ [mitochondrion] + 5,10-Methylenetetrahydrofolate [mitochondrion] => H+ [cytosol] + 5,10-Methylenetetrahydrofolate [cytosol]. 5,10-Methylenetetrahydrofolate uptake carrier, mitochondria, encoded by GENE4066728. MetaNetX MNXR101630.
- NADH [cytosol] => NADH [mitochondrion]. nadh transport, mitochondrial, no gene assigned. MetaNetX MNXR101881.
- NAD+ [cytosol] => NAD+ [mitochondrion]. nad transport, mitochondrial, no gene assigned. MetaNetX MNXR101900.
- O2 [cytosol] <=> O2 [mitochondrion]. O2 transport (diffusion), no gene assigned. MetaNetX MNXR102090.
- Isocitrate [mitochondrion] + Oxaloacetate [cytosol] => Isocitrate [cytosol] + Oxaloacetate [mitochondrion]. Dicarboxylate/tricarboxylate carrier (oaa:icit), mitochondrial, encoded by GENE4063427 or GENE4068104 or GENE4062844 or GENE4064394. MetaNetX MNXR102099.
- Protoheme [cytosol] <=> Protoheme [mitochondrion]. protoheme transport (mitochondria), no gene assigned. MetaNetX MNXR102625.
- H+ [cytosol] + Phosphate [cytosol] => H+ [mitochondrion] + Phosphate [mitochondrion]. phosphate transport, mitochondrial, encoded by GENE4063842 or GENE4063842 or GENE4063842. Rhea 29939, 29940; MetaNetX MNXR102872.
- Palmitoyl-CoA (n-C16:0CoA) [mitochondrion] <=> Palmitoyl-CoA (n-C16:0CoA) [cytosol]. palmitoyl-CoA transport (mitochondria), no gene assigned. MetaNetX MNXR103046.
- (R)-Pantothenate [cytosol] <=> (R)-Pantothenate [mitochondrion]. pantothentate transport, mitochondria, no gene assigned. Rhea 34975, 34976; MetaNetX MNXR103051.
- Sodium [cytosol] + L-Proline [cytosol] => Sodium [mitochondrion] + L-Proline [mitochondrion]. Proline/Na+ symporter, mitochondrial, encoded by GENE4062855 or NF. Rhea 28967, 28968; MetaNetX MNXR103197.
- H+ [cytosol] + L-Proline [cytosol] => H+ [mitochondrion] + L-Proline [mitochondrion]. Proline/H+ symporter, mitochondrial, encoded by GENE4062855 or NF. MetaNetX MNXR103213.
- H+ [cytosol] + Putrescine [cytosol] => H+ [mitochondrion] + Putrescine [mitochondrion]. putrecine:proton symporter (irreversible), mitochondria, encoded by GENE4066713. Rhea 28891, 28892; MetaNetX MNXR103340.
- Selenite [cytosol] <=> Selenite [mitochondrion]. Selenite transport via diffusion, mitochondria, no gene assigned. Rhea 34891, 34892; MetaNetX MNXR104325.
- Sodium [cytosol] + L-Serine [cytosol] => Sodium [mitochondrion] + L-Serine [mitochondrion]. Neutral amino acid transporter (ser-L), mitochondrial, encoded by GENE4062855. Rhea 29575, 29576; MetaNetX MNXR104346.
- H+ [cytosol] + L-Serine [cytosol] => H+ [mitochondrion] + L-Serine [mitochondrion]. Amino acid transporter (ser-L), mitochondrial, encoded by GENE4067293 or GENE4067440 or GENE4067293 or GENE4067440 or GENE4067293 or GENE4067440. Rhea 28887, 28888; MetaNetX MNXR104352.
- Sodium [cytosol] + Sulfate [cytosol] <=> Sodium [mitochondrion] + Sulfate [mitochondrion]. Sulfate:Na+ symporter, mitochondrial, no gene assigned. MetaNetX MNXR104464.
- H+ [mitochondrion] + Spermidine [cytosol] => H+ [cytosol] + Spermidine [mitochondrion]. spermidine:proton antiporter (reversible), mitochondria, no gene assigned. Rhea 28735, 28736; MetaNetX MNXR104497. Closed in the default model.
- H+ [cytosol] + 5,6,7,8-Tetrahydrofolate [cytosol] => H+ [mitochondrion] + 5,6,7,8-Tetrahydrofolate [mitochondrion]. Tetrahydrofolate uptake carrier, mitochondria, encoded by GENE4066728. MetaNetX MNXR104812.
- Sodium [cytosol] + L-Threonine [cytosol] => Sodium [mitochondrion] + L-Threonine [mitochondrion]. Neutral amino acid transporter (thr-L), mitochondrial, encoded by GENE4062855. MetaNetX MNXR104842.
- H+ [cytosol] + L-Threonine [cytosol] => H+ [mitochondrion] + L-Threonine [mitochondrion]. Amino acid transporter (thr-L), mitochondrial, encoded by GENE4067293 or GENE4067440 or GENE4067293 or GENE4067440 or GENE4067293 or GENE4067440. Rhea 28883, 28884; MetaNetX MNXR104850.
- H+ [cytosol] + L-Tyrosine [cytosol] => H+ [mitochondrion] + L-Tyrosine [mitochondrion]. Tyrosine permease, mitochondrial, encoded by GENE4065087. Rhea 28875, 28876; MetaNetX MNXR105003.
- UDP [cytosol] => UDP [mitochondrion]. udp intracellular transport, mitochondria, no gene assigned. MetaNetX MNXR105076.
- H+ [cytosol] + Urate [cytosol] <=> H+ [mitochondrion] + Urate [mitochondrion]. Urate permease, mitochondrial, encoded by GENE4068573 or GENE4068573 or GENE4068573 or GENE4068573 or GENE4068573. MetaNetX MNXR105146.
- Sodium [cytosol] + Urea [cytosol] <=> Sodium [mitochondrion] + Urea [mitochondrion]. Urea active transporter, mitochondrial, encoded by GENE4066868 or GENE4066868 or GENE4066868. Rhea 32799, 32800; MetaNetX MNXR105156.
- UTP [mitochondrion] => UTP [cytosol]. utp transport, mitochondria, no gene assigned. MetaNetX MNXR105175.
- H+ [cytosol] + L-Valine [cytosol] => H+ [mitochondrion] + L-Valine [mitochondrion]. Amino acid transporter (val-L), mitochondrial, encoded by GENE4067293 or GENE4067440 or GENE4067293 or GENE4067440 or GENE4067293 or GENE4067440. MetaNetX MNXR105188.
- Methylmalonate [cytosol] <=> Methylmalonate [mitochondrion]. mm transport diffusion mitochondrial, no gene assigned.
- Agmatine [cytosol] <=> Agmatine [mitochondrion]. agm transport diffusion mitochondrial, no gene assigned.
- D-3-Amino-isobutanoate [cytosol] => D-3-Amino-isobutanoate [mitochondrion]. Transport of 3aib D into mitochondria, no gene assigned. MetaNetX MNXR94852.
- Citrate [cytosol] + Phosphoenolpyruvate [mitochondrion] => Citrate [mitochondrion] + Phosphoenolpyruvate [cytosol]. Citrate transport mitochondrial, no gene assigned. MetaNetX MNXR96754.
- 3-Methyl-2-oxobutanoate [mitochondrion] => 3-Methyl-2-oxobutanoate [cytosol]. 3-Methyl-2-oxobutanoate transport, mitochondria, no gene assigned. MetaNetX MNXR94924.
- L-Arginine [cytosol] => L-Arginine [mitochondrion]. arginine transport, mitochondria, no gene assigned.
- L-Arginine [mitochondrion] + L-Ornithine [cytosol] => L-Arginine [cytosol] + L-Ornithine [mitochondrion]. mitochondrial basic amino acid transporter, orn for arg-L, encoded by GENE4062919 or GENE4062919. Rhea 34991, 34992; MetaNetX MNXR95946.
- L-Malate [mitochondrion] + Succinate [cytosol] => L-Malate [cytosol] + Succinate [mitochondrion]. dicarboxylate transport, mitochondrial, no gene assigned. Rhea 29327, 29328; MetaNetX MNXR97456.
- Fumarate [cytosol] + Succinate [mitochondrion] => Fumarate [mitochondrion] + Succinate [cytosol]. Succinate/fumarate antiporter, mitochondrial, encoded by GENE4062844 or GENE4064173 or GENE4065289 or GENE4063425 or GENE4072362. Rhea 29323, 29324; MetaNetX MNXR104633.
- Glycine [mitochondrion] + Sodium [mitochondrion] => Glycine [cytosol] + Sodium [cytosol]. Neutral amino acid transporter (gly), mitochondrial, encoded by GENE4062855. MetaNetX MNXR100351.
- Glycine [cytosol] + H+ [cytosol] => Glycine [mitochondrion] + H+ [mitochondrion]. Amino acid transporter (gly), mitochondrial, encoded by GENE4067293 or GENE4067440 or GENE4067293 or GENE4067440 or GENE4067293 or GENE4067440. MetaNetX MNXR100371.

Subsystem: Transport, mitochondrial